Nucleotides and nucleic acids in an organism or community that the file does not name
Subsystem of D_piger (behzadk/ParaGEM), a genome-scale metabolic model of an organism or community that the file does not name. It holds 5 reactions and 1 gene.
The model file names no subsystems; reactions are grouped by the subsystem or pathway that their identifiers have in BiGG, VMH, KEGG or MetaCyc, so a group may be only a fragment of its pathway.

- H2O + 3'-AMP → Adenosine + Phosphate in the cytosol. 3  nucleotidase  3  AMP (EC 3.1.3.6), encoded by EEB34329_1.
- H2O + 3'-UMP → Phosphate + Uridine in the cytosol. 3  nucleotidase  3  UMP (EC 3.1.3.6), encoded by EEB34329_1.
- H2O + 3'-cmp → Cytidine + Phosphate in the cytosol. 3  nucleotidase  3  cMP (EC 3.1.3.6), encoded by EEB34329_1.
- H2O + 3'-GMP → Guanosine + Phosphate in the cytosol. 3  nucleotidase  guanosine 3  phosphate (EC 3.1.3.6), encoded by EEB34329_1.
- ATP + Deoxycytidine → ADP + DCMP + H+ in the cytosol. Deoxycytidine kinase (EC 2.7.1.145, 2.7.1.213, 2.7.1.74), no gene assigned.